Cardiolipin synthase (CRLS1, UniProt Q9UJA2) (part 99 of 108)

Organism: Homo sapiens

Reactions catalysed:
PG(i-14:0/a-13:0) + CDP-DG(i-21:0/i-19:0) => CL(i-14:0/a-13:0/i-21:0/i-19:0) + Cytidine monophosphate
PG(i-14:0/a-13:0) + CDP-DG(i-21:0/i-20:0) => CL(i-14:0/a-13:0/i-21:0/i-20:0) + Cytidine monophosphate
PG(i-14:0/a-13:0) + CDP-DG(i-21:0/i-21:0) => CL(i-14:0/a-13:0/i-21:0/i-21:0) + Cytidine monophosphate
PG(i-14:0/a-13:0) + CDP-DG(i-21:0/i-22:0) => CL(i-14:0/a-13:0/i-21:0/i-22:0) + Cytidine monophosphate
PG(i-14:0/a-13:0) + CDP-DG(i-21:0/i-24:0) => CL(i-14:0/a-13:0/i-21:0/i-24:0) + Cytidine monophosphate
PG(i-14:0/a-13:0) + CDP-DG(i-22:0/18:2(9Z,11Z)) => CL(i-14:0/a-13:0/i-22:0/18:2(9Z,11Z)) + Cytidine monophosphate
PG(i-14:0/a-13:0) + CDP-DG(i-22:0/a-13:0) => CL(i-14:0/a-13:0/i-22:0/a-13:0) + Cytidine monophosphate
PG(i-14:0/a-13:0) + CDP-DG(i-22:0/a-15:0) => CL(i-14:0/a-13:0/i-22:0/a-15:0) + Cytidine monophosphate
PG(i-14:0/a-13:0) + CDP-DG(i-22:0/a-17:0) => CL(i-14:0/a-13:0/i-22:0/a-17:0) + Cytidine monophosphate
PG(i-14:0/a-13:0) + CDP-DG(i-22:0/a-21:0) => CL(i-14:0/a-13:0/i-22:0/a-21:0) + Cytidine monophosphate
PG(i-14:0/a-13:0) + CDP-DG(i-22:0/a-25:0) => CL(i-14:0/a-13:0/i-22:0/a-25:0) + Cytidine monophosphate
PG(i-14:0/a-13:0) + CDP-DG(i-22:0/i-12:0) => CL(i-14:0/a-13:0/i-22:0/i-12:0) + Cytidine monophosphate
PG(i-14:0/a-13:0) + CDP-DG(i-22:0/i-13:0) => CL(i-14:0/a-13:0/i-22:0/i-13:0) + Cytidine monophosphate
PG(i-14:0/a-13:0) + CDP-DG(i-22:0/i-14:0) => CL(i-14:0/a-13:0/i-22:0/i-14:0) + Cytidine monophosphate
PG(i-14:0/a-13:0) + CDP-DG(i-22:0/i-15:0) => CL(i-14:0/a-13:0/i-22:0/i-15:0) + Cytidine monophosphate
PG(i-14:0/a-13:0) + CDP-DG(i-22:0/i-16:0) => CL(i-14:0/a-13:0/i-22:0/i-16:0) + Cytidine monophosphate
PG(i-14:0/a-13:0) + CDP-DG(i-22:0/i-17:0) => CL(i-14:0/a-13:0/i-22:0/i-17:0) + Cytidine monophosphate
PG(i-14:0/a-13:0) + CDP-DG(i-22:0/i-18:0) => CL(i-14:0/a-13:0/i-22:0/i-18:0) + Cytidine monophosphate
PG(i-14:0/a-13:0) + CDP-DG(i-22:0/i-19:0) => CL(i-14:0/a-13:0/i-22:0/i-19:0) + Cytidine monophosphate
PG(i-14:0/a-13:0) + CDP-DG(i-22:0/i-20:0) => CL(i-14:0/a-13:0/i-22:0/i-20:0) + Cytidine monophosphate
PG(i-14:0/a-13:0) + CDP-DG(i-22:0/i-21:0) => CL(i-14:0/a-13:0/i-22:0/i-21:0) + Cytidine monophosphate
PG(i-14:0/a-13:0) + CDP-DG(i-22:0/i-22:0) => CL(i-14:0/a-13:0/i-22:0/i-22:0) + Cytidine monophosphate
PG(i-14:0/a-13:0) + CDP-DG(i-22:0/i-24:0) => CL(i-14:0/a-13:0/i-22:0/i-24:0) + Cytidine monophosphate
PG(i-14:0/a-13:0) + CDP-DG(i-24:0/18:2(9Z,11Z)) => CL(i-14:0/a-13:0/i-24:0/18:2(9Z,11Z)) + Cytidine monophosphate
PG(i-14:0/a-13:0) + CDP-DG(i-24:0/a-13:0) => CL(i-14:0/a-13:0/i-24:0/a-13:0) + Cytidine monophosphate
PG(i-14:0/a-13:0) + CDP-DG(i-24:0/a-15:0) => CL(i-14:0/a-13:0/i-24:0/a-15:0) + Cytidine monophosphate
PG(i-14:0/a-13:0) + CDP-DG(i-24:0/a-17:0) => CL(i-14:0/a-13:0/i-24:0/a-17:0) + Cytidine monophosphate
PG(i-14:0/a-13:0) + CDP-DG(i-24:0/a-21:0) => CL(i-14:0/a-13:0/i-24:0/a-21:0) + Cytidine monophosphate
PG(i-14:0/a-13:0) + CDP-DG(i-24:0/a-25:0) => CL(i-14:0/a-13:0/i-24:0/a-25:0) + Cytidine monophosphate
PG(i-14:0/a-13:0) + CDP-DG(i-24:0/i-12:0) => CL(i-14:0/a-13:0/i-24:0/i-12:0) + Cytidine monophosphate
PG(i-14:0/a-13:0) + CDP-DG(i-24:0/i-13:0) => CL(i-14:0/a-13:0/i-24:0/i-13:0) + Cytidine monophosphate
PG(i-14:0/a-13:0) + CDP-DG(i-24:0/i-14:0) => CL(i-14:0/a-13:0/i-24:0/i-14:0) + Cytidine monophosphate
PG(i-14:0/a-13:0) + CDP-DG(i-24:0/i-15:0) => CL(i-14:0/a-13:0/i-24:0/i-15:0) + Cytidine monophosphate
PG(i-14:0/a-13:0) + CDP-DG(i-24:0/i-16:0) => CL(i-14:0/a-13:0/i-24:0/i-16:0) + Cytidine monophosphate
PG(i-14:0/a-13:0) + CDP-DG(i-24:0/i-17:0) => CL(i-14:0/a-13:0/i-24:0/i-17:0) + Cytidine monophosphate
PG(i-14:0/a-13:0) + CDP-DG(i-24:0/i-18:0) => CL(i-14:0/a-13:0/i-24:0/i-18:0) + Cytidine monophosphate
PG(i-14:0/a-13:0) + CDP-DG(i-24:0/i-20:0) => CL(i-14:0/a-13:0/i-24:0/i-20:0) + Cytidine monophosphate
PG(i-14:0/a-13:0) + CDP-DG(i-24:0/i-21:0) => CL(i-14:0/a-13:0/i-24:0/i-21:0) + Cytidine monophosphate
PG(i-14:0/a-13:0) + CDP-DG(i-24:0/i-22:0) => CL(i-14:0/a-13:0/i-24:0/i-22:0) + Cytidine monophosphate
PG(i-14:0/a-13:0) + CDP-DG(i-24:0/i-24:0) => CL(i-14:0/a-13:0/i-24:0/i-24:0) + Cytidine monophosphate
PG(i-14:0/a-15:0) + CDP-DG(18:2(9Z,11Z)/18:2(9Z,11Z)) => CL(i-14:0/a-15:0/18:2(9Z,11Z)/18:2(9Z,11Z)) + Cytidine monophosphate
PG(i-14:0/a-15:0) + CDP-DG(18:2(9Z,11Z)/a-13:0) => CL(i-14:0/a-15:0/18:2(9Z,11Z)/a-13:0) + Cytidine monophosphate
PG(i-14:0/a-15:0) + CDP-DG(18:2(9Z,11Z)/a-15:0) => CL(i-14:0/a-15:0/18:2(9Z,11Z)/a-15:0) + Cytidine monophosphate
PG(i-14:0/a-15:0) + CDP-DG(18:2(9Z,11Z)/a-17:0) => CL(i-14:0/a-15:0/18:2(9Z,11Z)/a-17:0) + Cytidine monophosphate
PG(i-14:0/a-15:0) + CDP-DG(18:2(9Z,11Z)/a-21:0) => CL(i-14:0/a-15:0/18:2(9Z,11Z)/a-21:0) + Cytidine monophosphate
PG(i-14:0/a-15:0) + CDP-DG(18:2(9Z,11Z)/a-25:0) => CL(i-14:0/a-15:0/18:2(9Z,11Z)/a-25:0) + Cytidine monophosphate
PG(i-14:0/a-15:0) + CDP-DG(18:2(9Z,11Z)/i-12:0) => CL(i-14:0/a-15:0/18:2(9Z,11Z)/i-12:0) + Cytidine monophosphate
PG(i-14:0/a-15:0) + CDP-DG(18:2(9Z,11Z)/i-13:0) => CL(i-14:0/a-15:0/18:2(9Z,11Z)/i-13:0) + Cytidine monophosphate
PG(i-14:0/a-15:0) + CDP-DG(18:2(9Z,11Z)/i-14:0) => CL(i-14:0/a-15:0/18:2(9Z,11Z)/i-14:0) + Cytidine monophosphate
PG(i-14:0/a-15:0) + CDP-DG(18:2(9Z,11Z)/i-15:0) => CL(i-14:0/a-15:0/18:2(9Z,11Z)/i-15:0) + Cytidine monophosphate
PG(i-14:0/a-15:0) + CDP-DG(18:2(9Z,11Z)/i-16:0) => CL(i-14:0/a-15:0/18:2(9Z,11Z)/i-16:0) + Cytidine monophosphate
PG(i-14:0/a-15:0) + CDP-DG(18:2(9Z,11Z)/i-17:0) => CL(i-14:0/a-15:0/18:2(9Z,11Z)/i-17:0) + Cytidine monophosphate
PG(i-14:0/a-15:0) + CDP-DG(18:2(9Z,11Z)/i-18:0) => CL(i-14:0/a-15:0/18:2(9Z,11Z)/i-18:0) + Cytidine monophosphate
PG(i-14:0/a-15:0) + CDP-DG(18:2(9Z,11Z)/i-19:0) => CL(i-14:0/a-15:0/18:2(9Z,11Z)/i-19:0) + Cytidine monophosphate
PG(i-14:0/a-15:0) + CDP-DG(18:2(9Z,11Z)/i-20:0) => CL(i-14:0/a-15:0/18:2(9Z,11Z)/i-20:0) + Cytidine monophosphate
PG(i-14:0/a-15:0) + CDP-DG(18:2(9Z,11Z)/i-21:0) => CL(i-14:0/a-15:0/18:2(9Z,11Z)/i-21:0) + Cytidine monophosphate
PG(i-14:0/a-15:0) + CDP-DG(18:2(9Z,11Z)/i-22:0) => CL(i-14:0/a-15:0/18:2(9Z,11Z)/i-22:0) + Cytidine monophosphate
PG(i-14:0/a-15:0) + CDP-DG(18:2(9Z,11Z)/i-24:0) => CL(i-14:0/a-15:0/18:2(9Z,11Z)/i-24:0) + Cytidine monophosphate
PG(i-14:0/a-15:0) + CDP-DG(a-13:0/18:2(9Z,11Z)) => CL(i-14:0/a-15:0/a-13:0/18:2(9Z,11Z)) + Cytidine monophosphate
PG(i-14:0/a-15:0) + CDP-DG(a-13:0/a-13:0) => CL(i-14:0/a-15:0/a-13:0/a-13:0) + Cytidine monophosphate
PG(i-14:0/a-15:0) + CDP-DG(a-13:0/a-15:0) => CL(i-14:0/a-15:0/a-13:0/a-15:0) + Cytidine monophosphate
PG(i-14:0/a-15:0) + CDP-DG(a-13:0/a-17:0) => CL(i-14:0/a-15:0/a-13:0/a-17:0) + Cytidine monophosphate
PG(i-14:0/a-15:0) + CDP-DG(a-13:0/a-21:0) => CL(i-14:0/a-15:0/a-13:0/a-21:0) + Cytidine monophosphate
PG(i-14:0/a-15:0) + CDP-DG(a-13:0/a-25:0) => CL(i-14:0/a-15:0/a-13:0/a-25:0) + Cytidine monophosphate
PG(i-14:0/a-15:0) + CDP-DG(a-13:0/i-12:0) => CL(i-14:0/a-15:0/a-13:0/i-12:0) + Cytidine monophosphate
PG(i-14:0/a-15:0) + CDP-DG(a-13:0/i-13:0) => CL(i-14:0/a-15:0/a-13:0/i-13:0) + Cytidine monophosphate
PG(i-14:0/a-15:0) + CDP-DG(a-13:0/i-14:0) => CL(i-14:0/a-15:0/a-13:0/i-14:0) + Cytidine monophosphate
PG(i-14:0/a-15:0) + CDP-DG(a-13:0/i-15:0) => CL(i-14:0/a-15:0/a-13:0/i-15:0) + Cytidine monophosphate
PG(i-14:0/a-15:0) + CDP-DG(a-13:0/i-16:0) => CL(i-14:0/a-15:0/a-13:0/i-16:0) + Cytidine monophosphate
PG(i-14:0/a-15:0) + CDP-DG(a-13:0/i-17:0) => CL(i-14:0/a-15:0/a-13:0/i-17:0) + Cytidine monophosphate
PG(i-14:0/a-15:0) + CDP-DG(a-13:0/i-18:0) => CL(i-14:0/a-15:0/a-13:0/i-18:0) + Cytidine monophosphate
PG(i-14:0/a-15:0) + CDP-DG(a-13:0/i-19:0) => CL(i-14:0/a-15:0/a-13:0/i-19:0) + Cytidine monophosphate
PG(i-14:0/a-15:0) + CDP-DG(a-13:0/i-20:0) => CL(i-14:0/a-15:0/a-13:0/i-20:0) + Cytidine monophosphate
PG(i-14:0/a-15:0) + CDP-DG(a-13:0/i-21:0) => CL(i-14:0/a-15:0/a-13:0/i-21:0) + Cytidine monophosphate
PG(i-14:0/a-15:0) + CDP-DG(a-13:0/i-22:0) => CL(i-14:0/a-15:0/a-13:0/i-22:0) + Cytidine monophosphate
PG(i-14:0/a-15:0) + CDP-DG(a-13:0/i-24:0) => CL(i-14:0/a-15:0/a-13:0/i-24:0) + Cytidine monophosphate
PG(i-14:0/a-13:0) + CDP-DG(i-16:0/i-18:0) => CL(i-14:0/a-13:0/i-16:0/i-18:0) + Cytidine monophosphate
PG(i-14:0/a-15:0) + CDP-DG(a-15:0/18:2(9Z,11Z)) => CL(i-14:0/a-15:0/a-15:0/18:2(9Z,11Z)) + Cytidine monophosphate
PG(i-14:0/a-15:0) + CDP-DG(a-15:0/a-13:0) => CL(i-14:0/a-15:0/a-15:0/a-13:0) + Cytidine monophosphate
PG(i-14:0/a-15:0) + CDP-DG(a-15:0/a-15:0) => CL(i-14:0/a-15:0/a-15:0/a-15:0) + Cytidine monophosphate
PG(i-14:0/a-15:0) + CDP-DG(a-15:0/a-17:0) => CL(i-14:0/a-15:0/a-15:0/a-17:0) + Cytidine monophosphate
PG(i-14:0/a-15:0) + CDP-DG(a-15:0/a-21:0) => CL(i-14:0/a-15:0/a-15:0/a-21:0) + Cytidine monophosphate
PG(i-14:0/a-15:0) + CDP-DG(a-15:0/a-25:0) => CL(i-14:0/a-15:0/a-15:0/a-25:0) + Cytidine monophosphate
PG(i-14:0/a-15:0) + CDP-DG(a-15:0/i-12:0) => CL(i-14:0/a-15:0/a-15:0/i-12:0) + Cytidine monophosphate
PG(i-14:0/a-15:0) + CDP-DG(a-15:0/i-13:0) => CL(i-14:0/a-15:0/a-15:0/i-13:0) + Cytidine monophosphate
PG(i-14:0/a-15:0) + CDP-DG(a-15:0/i-14:0) => CL(i-14:0/a-15:0/a-15:0/i-14:0) + Cytidine monophosphate
PG(i-14:0/a-15:0) + CDP-DG(a-15:0/i-15:0) => CL(i-14:0/a-15:0/a-15:0/i-15:0) + Cytidine monophosphate
PG(i-14:0/a-15:0) + CDP-DG(a-15:0/i-16:0) => CL(i-14:0/a-15:0/a-15:0/i-16:0) + Cytidine monophosphate
PG(i-14:0/a-15:0) + CDP-DG(a-15:0/i-17:0) => CL(i-14:0/a-15:0/a-15:0/i-17:0) + Cytidine monophosphate
PG(i-14:0/a-15:0) + CDP-DG(a-15:0/i-18:0) => CL(i-14:0/a-15:0/a-15:0/i-18:0) + Cytidine monophosphate
PG(i-14:0/a-15:0) + CDP-DG(a-15:0/i-19:0) => CL(i-14:0/a-15:0/a-15:0/i-19:0) + Cytidine monophosphate
PG(i-14:0/a-15:0) + CDP-DG(a-15:0/i-20:0) => CL(i-14:0/a-15:0/a-15:0/i-20:0) + Cytidine monophosphate
PG(i-14:0/a-15:0) + CDP-DG(a-15:0/i-21:0) => CL(i-14:0/a-15:0/a-15:0/i-21:0) + Cytidine monophosphate
PG(i-14:0/a-15:0) + CDP-DG(a-15:0/i-22:0) => CL(i-14:0/a-15:0/a-15:0/i-22:0) + Cytidine monophosphate
PG(i-14:0/a-15:0) + CDP-DG(a-15:0/i-24:0) => CL(i-14:0/a-15:0/a-15:0/i-24:0) + Cytidine monophosphate
PG(i-14:0/a-15:0) + CDP-DG(a-17:0/18:2(9Z,11Z)) => CL(i-14:0/a-15:0/a-17:0/18:2(9Z,11Z)) + Cytidine monophosphate
PG(i-14:0/a-15:0) + CDP-DG(a-17:0/a-13:0) => CL(i-14:0/a-15:0/a-17:0/a-13:0) + Cytidine monophosphate
PG(i-14:0/a-15:0) + CDP-DG(a-17:0/a-17:0) => CL(i-14:0/a-15:0/a-17:0/a-17:0) + Cytidine monophosphate
PG(i-14:0/a-15:0) + CDP-DG(a-17:0/a-21:0) => CL(i-14:0/a-15:0/a-17:0/a-21:0) + Cytidine monophosphate
PG(i-14:0/a-15:0) + CDP-DG(a-17:0/a-25:0) => CL(i-14:0/a-15:0/a-17:0/a-25:0) + Cytidine monophosphate
PG(i-14:0/a-15:0) + CDP-DG(a-17:0/i-12:0) => CL(i-14:0/a-15:0/a-17:0/i-12:0) + Cytidine monophosphate
PG(i-14:0/a-15:0) + CDP-DG(a-17:0/i-13:0) => CL(i-14:0/a-15:0/a-17:0/i-13:0) + Cytidine monophosphate
PG(i-14:0/a-15:0) + CDP-DG(a-17:0/i-14:0) => CL(i-14:0/a-15:0/a-17:0/i-14:0) + Cytidine monophosphate
PG(i-14:0/a-15:0) + CDP-DG(a-17:0/i-15:0) => CL(i-14:0/a-15:0/a-17:0/i-15:0) + Cytidine monophosphate
PG(i-14:0/a-15:0) + CDP-DG(a-17:0/i-16:0) => CL(i-14:0/a-15:0/a-17:0/i-16:0) + Cytidine monophosphate
PG(i-14:0/a-15:0) + CDP-DG(a-17:0/i-17:0) => CL(i-14:0/a-15:0/a-17:0/i-17:0) + Cytidine monophosphate
PG(i-14:0/a-15:0) + CDP-DG(a-17:0/i-18:0) => CL(i-14:0/a-15:0/a-17:0/i-18:0) + Cytidine monophosphate
PG(i-14:0/a-15:0) + CDP-DG(a-17:0/i-19:0) => CL(i-14:0/a-15:0/a-17:0/i-19:0) + Cytidine monophosphate
PG(i-14:0/a-15:0) + CDP-DG(a-17:0/i-20:0) => CL(i-14:0/a-15:0/a-17:0/i-20:0) + Cytidine monophosphate
PG(i-14:0/a-15:0) + CDP-DG(a-17:0/i-21:0) => CL(i-14:0/a-15:0/a-17:0/i-21:0) + Cytidine monophosphate
PG(i-14:0/a-15:0) + CDP-DG(a-17:0/i-22:0) => CL(i-14:0/a-15:0/a-17:0/i-22:0) + Cytidine monophosphate
PG(i-14:0/a-15:0) + CDP-DG(a-17:0/i-24:0) => CL(i-14:0/a-15:0/a-17:0/i-24:0) + Cytidine monophosphate
PG(i-14:0/a-15:0) + CDP-DG(a-21:0/18:2(9Z,11Z)) => CL(i-14:0/a-15:0/a-21:0/18:2(9Z,11Z)) + Cytidine monophosphate
PG(i-14:0/a-15:0) + CDP-DG(a-21:0/a-13:0) => CL(i-14:0/a-15:0/a-21:0/a-13:0) + Cytidine monophosphate
PG(i-14:0/a-15:0) + CDP-DG(a-21:0/a-15:0) => CL(i-14:0/a-15:0/a-21:0/a-15:0) + Cytidine monophosphate
PG(i-14:0/a-15:0) + CDP-DG(a-21:0/a-17:0) => CL(i-14:0/a-15:0/a-21:0/a-17:0) + Cytidine monophosphate
PG(i-14:0/a-15:0) + CDP-DG(a-21:0/a-21:0) => CL(i-14:0/a-15:0/a-21:0/a-21:0) + Cytidine monophosphate
PG(i-14:0/a-15:0) + CDP-DG(a-21:0/a-25:0) => CL(i-14:0/a-15:0/a-21:0/a-25:0) + Cytidine monophosphate
PG(i-14:0/a-15:0) + CDP-DG(a-21:0/i-12:0) => CL(i-14:0/a-15:0/a-21:0/i-12:0) + Cytidine monophosphate
PG(i-14:0/a-15:0) + CDP-DG(a-21:0/i-13:0) => CL(i-14:0/a-15:0/a-21:0/i-13:0) + Cytidine monophosphate
PG(i-14:0/a-15:0) + CDP-DG(a-21:0/i-14:0) => CL(i-14:0/a-15:0/a-21:0/i-14:0) + Cytidine monophosphate
PG(i-14:0/a-15:0) + CDP-DG(a-21:0/i-15:0) => CL(i-14:0/a-15:0/a-21:0/i-15:0) + Cytidine monophosphate
PG(i-14:0/a-15:0) + CDP-DG(a-21:0/i-16:0) => CL(i-14:0/a-15:0/a-21:0/i-16:0) + Cytidine monophosphate
PG(i-14:0/a-15:0) + CDP-DG(a-21:0/i-17:0) => CL(i-14:0/a-15:0/a-21:0/i-17:0) + Cytidine monophosphate
PG(i-14:0/a-15:0) + CDP-DG(a-21:0/i-18:0) => CL(i-14:0/a-15:0/a-21:0/i-18:0) + Cytidine monophosphate
PG(i-14:0/a-15:0) + CDP-DG(a-21:0/i-19:0) => CL(i-14:0/a-15:0/a-21:0/i-19:0) + Cytidine monophosphate
PG(i-14:0/a-15:0) + CDP-DG(a-21:0/i-20:0) => CL(i-14:0/a-15:0/a-21:0/i-20:0) + Cytidine monophosphate
PG(i-14:0/a-15:0) + CDP-DG(a-21:0/i-21:0) => CL(i-14:0/a-15:0/a-21:0/i-21:0) + Cytidine monophosphate
PG(i-14:0/a-15:0) + CDP-DG(a-21:0/i-22:0) => CL(i-14:0/a-15:0/a-21:0/i-22:0) + Cytidine monophosphate
PG(i-14:0/a-15:0) + CDP-DG(a-21:0/i-24:0) => CL(i-14:0/a-15:0/a-21:0/i-24:0) + Cytidine monophosphate
PG(i-14:0/a-15:0) + CDP-DG(a-25:0/18:2(9Z,11Z)) => CL(i-14:0/a-15:0/a-25:0/18:2(9Z,11Z)) + Cytidine monophosphate
PG(i-14:0/a-15:0) + CDP-DG(a-25:0/a-13:0) => CL(i-14:0/a-15:0/a-25:0/a-13:0) + Cytidine monophosphate
PG(i-14:0/a-15:0) + CDP-DG(a-25:0/a-15:0) => CL(i-14:0/a-15:0/a-25:0/a-15:0) + Cytidine monophosphate
PG(i-14:0/a-15:0) + CDP-DG(a-25:0/a-17:0) => CL(i-14:0/a-15:0/a-25:0/a-17:0) + Cytidine monophosphate
PG(i-14:0/a-15:0) + CDP-DG(a-25:0/a-21:0) => CL(i-14:0/a-15:0/a-25:0/a-21:0) + Cytidine monophosphate
PG(i-14:0/a-15:0) + CDP-DG(a-25:0/a-25:0) => CL(i-14:0/a-15:0/a-25:0/a-25:0) + Cytidine monophosphate
PG(i-14:0/a-15:0) + CDP-DG(a-25:0/i-12:0) => CL(i-14:0/a-15:0/a-25:0/i-12:0) + Cytidine monophosphate
PG(i-14:0/a-15:0) + CDP-DG(a-25:0/i-13:0) => CL(i-14:0/a-15:0/a-25:0/i-13:0) + Cytidine monophosphate
PG(i-14:0/a-15:0) + CDP-DG(a-25:0/i-14:0) => CL(i-14:0/a-15:0/a-25:0/i-14:0) + Cytidine monophosphate
PG(i-14:0/a-15:0) + CDP-DG(a-25:0/i-15:0) => CL(i-14:0/a-15:0/a-25:0/i-15:0) + Cytidine monophosphate
PG(i-14:0/a-15:0) + CDP-DG(a-25:0/i-16:0) => CL(i-14:0/a-15:0/a-25:0/i-16:0) + Cytidine monophosphate
PG(i-14:0/a-15:0) + CDP-DG(a-25:0/i-17:0) => CL(i-14:0/a-15:0/a-25:0/i-17:0) + Cytidine monophosphate
PG(i-14:0/a-15:0) + CDP-DG(a-25:0/i-18:0) => CL(i-14:0/a-15:0/a-25:0/i-18:0) + Cytidine monophosphate
PG(i-14:0/a-15:0) + CDP-DG(a-25:0/i-19:0) => CL(i-14:0/a-15:0/a-25:0/i-19:0) + Cytidine monophosphate
PG(i-14:0/a-15:0) + CDP-DG(a-25:0/i-20:0) => CL(i-14:0/a-15:0/a-25:0/i-20:0) + Cytidine monophosphate
PG(i-14:0/a-15:0) + CDP-DG(a-25:0/i-21:0) => CL(i-14:0/a-15:0/a-25:0/i-21:0) + Cytidine monophosphate
PG(i-14:0/a-15:0) + CDP-DG(a-25:0/i-22:0) => CL(i-14:0/a-15:0/a-25:0/i-22:0) + Cytidine monophosphate
PG(i-14:0/a-15:0) + CDP-DG(a-25:0/i-24:0) => CL(i-14:0/a-15:0/a-25:0/i-24:0) + Cytidine monophosphate
PG(i-14:0/a-15:0) + CDP-DG(i-12:0/18:2(9Z,11Z)) => CL(i-14:0/a-15:0/i-12:0/18:2(9Z,11Z)) + Cytidine monophosphate
PG(i-14:0/a-15:0) + CDP-DG(i-12:0/a-13:0) => CL(i-14:0/a-15:0/i-12:0/a-13:0) + Cytidine monophosphate
PG(i-14:0/a-15:0) + CDP-DG(i-12:0/a-15:0) => CL(i-14:0/a-15:0/i-12:0/a-15:0) + Cytidine monophosphate
PG(i-14:0/a-15:0) + CDP-DG(i-12:0/a-17:0) => CL(i-14:0/a-15:0/i-12:0/a-17:0) + Cytidine monophosphate
PG(i-14:0/a-15:0) + CDP-DG(i-12:0/a-21:0) => CL(i-14:0/a-15:0/i-12:0/a-21:0) + Cytidine monophosphate
PG(i-14:0/a-15:0) + CDP-DG(i-12:0/a-25:0) => CL(i-14:0/a-15:0/i-12:0/a-25:0) + Cytidine monophosphate
PG(i-14:0/a-15:0) + CDP-DG(i-12:0/i-12:0) => CL(i-14:0/a-15:0/i-12:0/i-12:0) + Cytidine monophosphate
PG(i-14:0/a-15:0) + CDP-DG(i-12:0/i-13:0) => CL(i-14:0/a-15:0/i-12:0/i-13:0) + Cytidine monophosphate
PG(i-14:0/a-15:0) + CDP-DG(i-12:0/i-14:0) => CL(i-14:0/a-15:0/i-12:0/i-14:0) + Cytidine monophosphate
PG(i-14:0/a-15:0) + CDP-DG(i-12:0/i-15:0) => CL(i-14:0/a-15:0/i-12:0/i-15:0) + Cytidine monophosphate
PG(i-14:0/a-15:0) + CDP-DG(i-12:0/i-16:0) => CL(i-14:0/a-15:0/i-12:0/i-16:0) + Cytidine monophosphate
PG(i-14:0/a-15:0) + CDP-DG(i-12:0/i-17:0) => CL(i-14:0/a-15:0/i-12:0/i-17:0) + Cytidine monophosphate
PG(i-14:0/a-15:0) + CDP-DG(i-12:0/i-18:0) => CL(i-14:0/a-15:0/i-12:0/i-18:0) + Cytidine monophosphate
PG(i-14:0/a-15:0) + CDP-DG(i-12:0/i-19:0) => CL(i-14:0/a-15:0/i-12:0/i-19:0) + Cytidine monophosphate
PG(i-14:0/a-15:0) + CDP-DG(i-12:0/i-20:0) => CL(i-14:0/a-15:0/i-12:0/i-20:0) + Cytidine monophosphate
PG(i-14:0/a-15:0) + CDP-DG(i-12:0/i-21:0) => CL(i-14:0/a-15:0/i-12:0/i-21:0) + Cytidine monophosphate
PG(i-14:0/a-15:0) + CDP-DG(i-12:0/i-22:0) => CL(i-14:0/a-15:0/i-12:0/i-22:0) + Cytidine monophosphate
PG(i-14:0/a-15:0) + CDP-DG(i-12:0/i-24:0) => CL(i-14:0/a-15:0/i-12:0/i-24:0) + Cytidine monophosphate
PG(i-14:0/a-15:0) + CDP-DG(i-13:0/18:2(9Z,11Z)) => CL(i-14:0/a-15:0/i-13:0/18:2(9Z,11Z)) + Cytidine monophosphate
PG(i-14:0/a-15:0) + CDP-DG(i-13:0/a-13:0) => CL(i-14:0/a-15:0/i-13:0/a-13:0) + Cytidine monophosphate
PG(i-14:0/a-15:0) + CDP-DG(i-13:0/a-17:0) => CL(i-14:0/a-15:0/i-13:0/a-17:0) + Cytidine monophosphate
PG(i-14:0/a-15:0) + CDP-DG(i-13:0/a-21:0) => CL(i-14:0/a-15:0/i-13:0/a-21:0) + Cytidine monophosphate
PG(i-14:0/a-15:0) + CDP-DG(i-13:0/a-25:0) => CL(i-14:0/a-15:0/i-13:0/a-25:0) + Cytidine monophosphate
PG(i-14:0/a-15:0) + CDP-DG(i-13:0/i-12:0) => CL(i-14:0/a-15:0/i-13:0/i-12:0) + Cytidine monophosphate
PG(i-14:0/a-15:0) + CDP-DG(i-13:0/i-13:0) => CL(i-14:0/a-15:0/i-13:0/i-13:0) + Cytidine monophosphate
PG(i-14:0/a-15:0) + CDP-DG(i-13:0/i-14:0) => CL(i-14:0/a-15:0/i-13:0/i-14:0) + Cytidine monophosphate
PG(i-14:0/a-15:0) + CDP-DG(i-13:0/i-15:0) => CL(i-14:0/a-15:0/i-13:0/i-15:0) + Cytidine monophosphate
PG(i-14:0/a-15:0) + CDP-DG(i-13:0/i-16:0) => CL(i-14:0/a-15:0/i-13:0/i-16:0) + Cytidine monophosphate
PG(i-14:0/a-15:0) + CDP-DG(i-13:0/i-17:0) => CL(i-14:0/a-15:0/i-13:0/i-17:0) + Cytidine monophosphate
PG(i-14:0/a-15:0) + CDP-DG(i-13:0/i-18:0) => CL(i-14:0/a-15:0/i-13:0/i-18:0) + Cytidine monophosphate
PG(i-14:0/a-15:0) + CDP-DG(i-13:0/i-19:0) => CL(i-14:0/a-15:0/i-13:0/i-19:0) + Cytidine monophosphate
PG(i-14:0/a-15:0) + CDP-DG(i-13:0/i-20:0) => CL(i-14:0/a-15:0/i-13:0/i-20:0) + Cytidine monophosphate
PG(i-14:0/a-15:0) + CDP-DG(i-13:0/i-21:0) => CL(i-14:0/a-15:0/i-13:0/i-21:0) + Cytidine monophosphate
PG(i-14:0/a-15:0) + CDP-DG(i-13:0/i-22:0) => CL(i-14:0/a-15:0/i-13:0/i-22:0) + Cytidine monophosphate
PG(i-14:0/a-15:0) + CDP-DG(i-13:0/i-24:0) => CL(i-14:0/a-15:0/i-13:0/i-24:0) + Cytidine monophosphate
PG(i-14:0/a-15:0) + CDP-DG(i-14:0/18:2(9Z,11Z)) => CL(i-14:0/a-15:0/i-14:0/18:2(9Z,11Z)) + Cytidine monophosphate
PG(i-14:0/a-15:0) + CDP-DG(i-14:0/a-13:0) => CL(i-14:0/a-15:0/i-14:0/a-13:0) + Cytidine monophosphate
PG(i-14:0/a-15:0) + CDP-DG(i-14:0/a-15:0) => CL(i-14:0/a-15:0/i-14:0/a-15:0) + Cytidine monophosphate
PG(i-14:0/a-15:0) + CDP-DG(i-14:0/a-17:0) => CL(i-14:0/a-15:0/i-14:0/a-17:0) + Cytidine monophosphate
PG(i-14:0/a-15:0) + CDP-DG(i-14:0/a-21:0) => CL(i-14:0/a-15:0/i-14:0/a-21:0) + Cytidine monophosphate
PG(i-14:0/a-15:0) + CDP-DG(i-14:0/a-25:0) => CL(i-14:0/a-15:0/i-14:0/a-25:0) + Cytidine monophosphate
PG(i-14:0/a-15:0) + CDP-DG(i-14:0/i-12:0) => CL(i-14:0/a-15:0/i-14:0/i-12:0) + Cytidine monophosphate
PG(i-14:0/a-15:0) + CDP-DG(i-14:0/i-13:0) => CL(i-14:0/a-15:0/i-14:0/i-13:0) + Cytidine monophosphate
PG(i-14:0/a-15:0) + CDP-DG(i-14:0/i-14:0) => CL(i-14:0/a-15:0/i-14:0/i-14:0) + Cytidine monophosphate
PG(i-14:0/a-15:0) + CDP-DG(i-14:0/i-15:0) => CL(i-14:0/a-15:0/i-14:0/i-15:0) + Cytidine monophosphate
PG(i-14:0/a-15:0) + CDP-DG(i-14:0/i-16:0) => CL(i-14:0/a-15:0/i-14:0/i-16:0) + Cytidine monophosphate
PG(i-14:0/a-15:0) + CDP-DG(i-14:0/i-17:0) => CL(i-14:0/a-15:0/i-14:0/i-17:0) + Cytidine monophosphate
PG(i-14:0/a-15:0) + CDP-DG(i-14:0/i-18:0) => CL(i-14:0/a-15:0/i-14:0/i-18:0) + Cytidine monophosphate
PG(i-14:0/a-15:0) + CDP-DG(i-14:0/i-19:0) => CL(i-14:0/a-15:0/i-14:0/i-19:0) + Cytidine monophosphate
PG(i-14:0/a-15:0) + CDP-DG(i-14:0/i-20:0) => CL(i-14:0/a-15:0/i-14:0/i-20:0) + Cytidine monophosphate
PG(i-14:0/a-15:0) + CDP-DG(i-14:0/i-21:0) => CL(i-14:0/a-15:0/i-14:0/i-21:0) + Cytidine monophosphate
PG(i-14:0/a-15:0) + CDP-DG(i-14:0/i-22:0) => CL(i-14:0/a-15:0/i-14:0/i-22:0) + Cytidine monophosphate
PG(i-14:0/a-15:0) + CDP-DG(i-14:0/i-24:0) => CL(i-14:0/a-15:0/i-14:0/i-24:0) + Cytidine monophosphate
PG(i-14:0/a-15:0) + CDP-DG(i-15:0/18:2(9Z,11Z)) => CL(i-14:0/a-15:0/i-15:0/18:2(9Z,11Z)) + Cytidine monophosphate
PG(i-14:0/a-15:0) + CDP-DG(i-15:0/a-13:0) => CL(i-14:0/a-15:0/i-15:0/a-13:0) + Cytidine monophosphate
PG(i-14:0/a-15:0) + CDP-DG(i-15:0/a-15:0) => CL(i-14:0/a-15:0/i-15:0/a-15:0) + Cytidine monophosphate
PG(i-14:0/a-15:0) + CDP-DG(i-15:0/a-17:0) => CL(i-14:0/a-15:0/i-15:0/a-17:0) + Cytidine monophosphate
PG(i-14:0/a-15:0) + CDP-DG(i-15:0/a-21:0) => CL(i-14:0/a-15:0/i-15:0/a-21:0) + Cytidine monophosphate
PG(i-14:0/a-15:0) + CDP-DG(i-15:0/a-25:0) => CL(i-14:0/a-15:0/i-15:0/a-25:0) + Cytidine monophosphate
PG(i-14:0/a-15:0) + CDP-DG(i-15:0/i-12:0) => CL(i-14:0/a-15:0/i-15:0/i-12:0) + Cytidine monophosphate
PG(i-14:0/a-15:0) + CDP-DG(i-15:0/i-13:0) => CL(i-14:0/a-15:0/i-15:0/i-13:0) + Cytidine monophosphate
PG(i-14:0/a-15:0) + CDP-DG(i-15:0/i-14:0) => CL(i-14:0/a-15:0/i-15:0/i-14:0) + Cytidine monophosphate
PG(i-14:0/a-15:0) + CDP-DG(i-15:0/i-15:0) => CL(i-14:0/a-15:0/i-15:0/i-15:0) + Cytidine monophosphate
PG(i-14:0/a-15:0) + CDP-DG(i-15:0/i-16:0) => CL(i-14:0/a-15:0/i-15:0/i-16:0) + Cytidine monophosphate
PG(i-14:0/a-15:0) + CDP-DG(i-15:0/i-17:0) => CL(i-14:0/a-15:0/i-15:0/i-17:0) + Cytidine monophosphate
PG(i-14:0/a-15:0) + CDP-DG(i-15:0/i-18:0) => CL(i-14:0/a-15:0/i-15:0/i-18:0) + Cytidine monophosphate
PG(i-14:0/a-15:0) + CDP-DG(i-15:0/i-19:0) => CL(i-14:0/a-15:0/i-15:0/i-19:0) + Cytidine monophosphate
PG(i-14:0/a-15:0) + CDP-DG(i-15:0/i-20:0) => CL(i-14:0/a-15:0/i-15:0/i-20:0) + Cytidine monophosphate
PG(i-14:0/a-15:0) + CDP-DG(i-15:0/i-21:0) => CL(i-14:0/a-15:0/i-15:0/i-21:0) + Cytidine monophosphate
PG(i-14:0/a-15:0) + CDP-DG(i-15:0/i-22:0) => CL(i-14:0/a-15:0/i-15:0/i-22:0) + Cytidine monophosphate
PG(i-14:0/a-15:0) + CDP-DG(i-15:0/i-24:0) => CL(i-14:0/a-15:0/i-15:0/i-24:0) + Cytidine monophosphate
PG(i-14:0/a-15:0) + CDP-DG(i-16:0/18:2(9Z,11Z)) => CL(i-14:0/a-15:0/i-16:0/18:2(9Z,11Z)) + Cytidine monophosphate
PG(i-14:0/a-15:0) + CDP-DG(i-16:0/a-13:0) => CL(i-14:0/a-15:0/i-16:0/a-13:0) + Cytidine monophosphate
PG(i-14:0/a-15:0) + CDP-DG(i-16:0/a-15:0) => CL(i-14:0/a-15:0/i-16:0/a-15:0) + Cytidine monophosphate
PG(i-14:0/a-15:0) + CDP-DG(i-16:0/a-17:0) => CL(i-14:0/a-15:0/i-16:0/a-17:0) + Cytidine monophosphate
PG(i-14:0/a-15:0) + CDP-DG(i-16:0/a-21:0) => CL(i-14:0/a-15:0/i-16:0/a-21:0) + Cytidine monophosphate
PG(i-14:0/a-15:0) + CDP-DG(i-16:0/a-25:0) => CL(i-14:0/a-15:0/i-16:0/a-25:0) + Cytidine monophosphate
PG(i-14:0/a-15:0) + CDP-DG(i-16:0/i-12:0) => CL(i-14:0/a-15:0/i-16:0/i-12:0) + Cytidine monophosphate
PG(i-14:0/a-15:0) + CDP-DG(i-16:0/i-13:0) => CL(i-14:0/a-15:0/i-16:0/i-13:0) + Cytidine monophosphate
PG(i-14:0/a-15:0) + CDP-DG(i-16:0/i-14:0) => CL(i-14:0/a-15:0/i-16:0/i-14:0) + Cytidine monophosphate
PG(i-14:0/a-15:0) + CDP-DG(i-16:0/i-15:0) => CL(i-14:0/a-15:0/i-16:0/i-15:0) + Cytidine monophosphate
PG(i-14:0/a-15:0) + CDP-DG(i-16:0/i-16:0) => CL(i-14:0/a-15:0/i-16:0/i-16:0) + Cytidine monophosphate
PG(i-14:0/a-15:0) + CDP-DG(i-16:0/i-17:0) => CL(i-14:0/a-15:0/i-16:0/i-17:0) + Cytidine monophosphate
PG(i-14:0/a-15:0) + CDP-DG(i-16:0/i-18:0) => CL(i-14:0/a-15:0/i-16:0/i-18:0) + Cytidine monophosphate
PG(i-14:0/a-15:0) + CDP-DG(i-16:0/i-19:0) => CL(i-14:0/a-15:0/i-16:0/i-19:0) + Cytidine monophosphate
PG(i-14:0/a-15:0) + CDP-DG(i-16:0/i-20:0) => CL(i-14:0/a-15:0/i-16:0/i-20:0) + Cytidine monophosphate
PG(i-14:0/a-15:0) + CDP-DG(i-16:0/i-21:0) => CL(i-14:0/a-15:0/i-16:0/i-21:0) + Cytidine monophosphate